Cyanoamino acid metabolism in Cupriavidus necator (strain ATCC 43291 / DSM 13513 / N-1)
Subsystem of Path2Models BMID000000140972, a genome-scale metabolic model of Cupriavidus necator (strain ATCC 43291 / DSM 13513 / N-1). It holds 6 reactions and 16 genes.
The model assigns no subsystems; reactions are grouped by the KEGG pathway of their KEGG reaction, so a group may be only a fragment of its pathway. Arrows are two-way because the pipeline did not curate directions.

1. 5,10-Methylenetetrahydrofolate:glycine hydroxymethyltransferase (MNXR2619_i), EC 2.1.2.1
   (6R)-5,10-methylenetetrahydrofolate + H2O + glycine <-> L-serine + (6S)-5,6,7,8-tetrahydrofolate  (intracellular)
   Genes: glyA [CNE_1c27380] or gcvT [CNE_1c35700] or MetaCyc_GH0Z_2738_MONOMER

2. (5-Glutamyl)-peptide:amino-acid 5-glutamyltransferase (MNXR41383_i), EC 2.3.2.2
   H2O + gamma-Glutamyl-beta-cyanoalanine <-> H(+) + 3-cyano-L-alaninate + L-glutamate  (intracellular)
   Genes: CNE_RS03875 [CNE_1c07960] or ggt [CNE_1c10420] or ggt [CNE_1c26700] or CNE_RS22715 [CNE_2c09440] or CNE_RS27760 [CNE_2c19840]

3. gamma-Glutamyl-beta-aminopropiononitrile amidohydrolase (MNXR59575_i), EC 2.3.2.2
   H2O + gamma-glutamyl-beta-aminopropiononitrile <-> β-aminopropionitrile + L-glutamate  (intracellular)
   Genes: CNE_RS03875 [CNE_1c07960] or ggt [CNE_1c10420] or ggt [CNE_1c26700] or CNE_RS22715 [CNE_2c09440] or CNE_RS27760 [CNE_2c19840]

4. Formamide amidohydrolase (MNXR2273_i), EC 3.5.1.49
   formamide + H2O <-> NH4(+) + formate  (intracellular)
   Genes: MetaCyc_GH0Z_4128_MONOMER or MetaCyc_GH0Z_4131_MONOMER

5. L-Asparagine amidohydrolase (MNXR842_i), EC 3.5.1.1, 3.5.1.38, 3.5.5.4
   NH4(+) + L-aspartate(1-) <-> L-asparagine zwitterion + H2O  (intracellular)
   Genes: CNE_RS08585 [CNE_1c17600] or CNE_RS10640 [CNE_1c21850] or CNE_RS09200 [CNE_1c18890] or asnB [CNE_2c00230] or MetaCyc_GH0Z_1760_MONOMER or MetaCyc_GH0Z_2034_MONOMER

6. L-aspartate:ammonia ligase (AMP-forming) (MNXR844_i), EC 6.3.1.1, 6.3.5.4
   H(+) + diphosphate(3-) + AMP + L-asparagine zwitterion <-> NH4(+) + ATP + L-aspartate(1-)  (intracellular)
   Genes: CNE_RS08585 [CNE_1c17600] or CNE_RS09200 [CNE_1c18890] or CNE_RS10640 [CNE_1c21850] or asnB [CNE_2c00230] or MetaCyc_GH0Z_3724_MONOMER